Histidine metabolism in Shigella dysenteriae Sd197
Subsystem of AGORA 1.03 Shigella dysenteriae Sd197, a genome-scale metabolic model of Shigella dysenteriae Sd197. It holds 13 reactions and 12 genes.

1. ATP phosphoribosyltransferase (ATPPRT), EC 2.4.2.17
   ATP + 5-Phospho-alpha-D-ribose 1-diphosphate -> Diphosphate + 1-(5-Phosphoribosyl)-ATP  (cytosol)
   Genes: 300267.13.peg.2681 or 300267.13.peg.2686

2. phosphoribosyl-ATP pyrophosphatase (PRATPP), EC 3.6.1.31
   H2O + 1-(5-Phosphoribosyl)-ATP -> H+ + Diphosphate + 1-(5-Phosphoribosyl)-AMP  (cytosol)
   Genes: g.231.peg.1570 and g.231.peg.1570

3. phosphoribosyl-AMP cyclohydrolase (PRAMPC), EC 3.5.4.19
   H2O + 1-(5-Phosphoribosyl)-AMP -> 1-(5-Phosphoribosyl)-5-[(5-phosphoribosylamino)methylideneamino]imidazole-4-carboxamide  (cytosol)
   Genes: g.231.peg.1570 and g.231.peg.1570

4. 1-(5-phosphoribosyl)-5-[(5-phosphoribosylamino)methylideneamino)imidazole-4-carboxamide isomerase (PRMICI), EC 5.3.1.16
   1-(5-Phosphoribosyl)-5-[(5-phosphoribosylamino)methylideneamino]imidazole-4-carboxamide <-> 5-[(5-phospho-1-deoxyribulos-1-ylamino)methylideneamino]-1-(5-phosphoribosyl)imidazole-4-carboxamide  (cytosol)
   Genes: g.231.peg.1007

5. Imidazole-glycerol-3-phosphate synthase (IG3PS), EC 2.4.2.-, 4.1.3.-, 4.3.2.
   L-glutamine + 5-[(5-phospho-1-deoxyribulos-1-ylamino)methylideneamino]-1-(5-phosphoribosyl)imidazole-4-carboxamide -> 5-Amino-1-(5-Phospho-D-ribosyl)imidazole-4-carboxamide + D-erythro-1-(Imidazol-4-yl)glycerol 3-phosphate + L-glutamate(1-) + H+  (cytosol)
   Genes: 300267.13.peg.2682

6. imidazoleglycerol-phosphate dehydratase (IGPDH), EC 4.2.1.19
   D-erythro-1-(Imidazol-4-yl)glycerol 3-phosphate -> H2O + 3-(Imidazol-4-yl)-2-oxopropyl phosphate  (cytosol)
   Genes: 300267.13.peg.2683

7. Histidinol-phosphate aminotransferase (EC 2.6.1.9) (HSTPTr)
   2-Oxoglutarate + L-Histidinol phosphate <-> L-glutamate(1-) + 3-(Imidazol-4-yl)-2-oxopropyl phosphate  (cytosol)
   Genes: 300267.13.peg.2684

8. formimidoylglutamase (FGLU), EC 3.5.3.8
   N-Formimidoyl-L-glutamate + H2O + H+ -> Formamide + L-glutamate(1-)  (cytosol)
   Genes: g.231.peg.3054

9. histidinol-phosphatase (HISTP), EC 3.1.3.15
   H2O + L-Histidinol phosphate -> L-Histidinol + phosphate  (cytosol)
   Genes: 300267.13.peg.2683

10. histidinol dehydrogenase (HISTD), EC 1.1.1.23
   H2O + L-Histidinol + 2 NAD+ -> 3 H+ + L-histidine + 2 NADH  (cytosol)
   Genes: 300267.13.peg.2679 or 300267.13.peg.2685

11. Histidine Decarboxylase (HISDC), EC 4.1.1.22, 4.1.1.28
   H+ + L-histidine -> CO2 + histamium  (cytosol)
   Genes: g.231.peg.3905

12. L-histidinol:NAD+ oxidoreductase (HISTDOX)
   L-Histidinol + NAD+ <-> H+ + L-Histidinal + NADH  (cytosol)
   Genes: g.231.peg.1351 or g.231.peg.1351

13. L-histidinal:NAD+ oxidoreductase (HISTLOX)
   H2O + L-Histidinal + NAD+ -> 2 H+ + L-histidine + NADH  (cytosol)
   Genes: g.231.peg.1351 or g.231.peg.1351